Glycine, serine and threonine metabolism in Homo sapiens
Subsystem of blankName (saracardoso/Metabolic_Models), a genome-scale metabolic model of Homo sapiens. It holds 63 reactions and 50 genes.

1. MAR00457, EC 2.7.1.31
   ATP + glycerate → 3-phospho-D-glycerate + ADP + H+  (cytosol)
   Genes: GLYCTK
   Evidence: PMID 16753811, 216417, 2537226, 6252205
   Rhea 23517, 23516; KEGG R01514; MetaNetX MNXR100328

2. MAR03839, EC 1.1.1.95
   3-phospho-D-glycerate + NAD+ ⇌ 3-phosphonooxypyruvate + H+ + NADH  (cytosol)
   Genes: PHGDH or UBAC2
   Evidence: PMID 14645240
   KEGG R01513; MetaNetX MNXR102527

3. MAR03841, EC 2.6.1.52
   3-phosphonooxypyruvate + glutamate ⇌ 3-phosphoserine + AKG  (cytosol)
   Genes: PSAT1
   Evidence: PMID 12633500, 6089514
   KEGG R04173; MetaNetX MNXR103225

4. MAR03843, EC 3.1.3.3
   3-phosphoserine + H2O → Pi + serine  (cytosol)
   Genes: VPS29 or PSPH
   Evidence: PMID 4307821
   KEGG R00582; MetaNetX MNXR103260 Closed in the default model.

5. MAR03845, EC 2.1.2.1
   serine + THF ⇌ 5,10-methylene-THF + glycine + H2O  (cytosol)
   Genes: SHMT1
   Evidence: PMID 10762066, 6821365, 8505317
   Rhea 15484, 15481; KEGG R00945; MetaNetX MNXR100142

6. MAR03901, EC 2.1.1.20
   glycine + SAM → H+ + SAH + sarcosine  (cytosol)
   Genes: GNMT
   Evidence: PMID 9597750
   Rhea 19938, 19937; KEGG R00367; MetaNetX MNXR100391 Closed in the default model.

7. MAR04700, EC 1.5.8.4
   formaldehyde + H+ + NADPH + sarcosine ⇌ dimethylglycine + H2O + NADP+  (cytosol)
   Genes: PDPR or DMGDH
   KEGG R01565; MetaNetX MNXR107055

8. MAR04582, EC 2.1.4.1
   arginine + glycine → guanidinoacetate + ornithine  (cytosol)
   Genes: GATM
   Evidence: PMID 15465786, 9148748
   KEGG R00565; MetaNetX MNXR106585 Closed in the default model.

9. Formation of Hexanoyl-Glycine, EC 2.3.1.13
   glycine + hexanoyl-CoA → CoA + H+ + Hexanoyl-Glycine  (cytosol)
   Genes: GLYAT
   Evidence: PMID 500826, 8283379, 22133302, 8725270 Closed in the default model.

10. Formation of Suberyl-Glycine, EC 2.3.1.13
   glycine + Suberyl Coenzyme A → CoA + H+ + Suberyl-Glycine  (cytosol)
   Genes: GLYAT
   Evidence: PMID 2775902, 947635 Closed in the default model.

11. MAR03883, EC 4.3.1.17, 4.3.1.19
   serine → H+ + NH3 + pyruvate  (cytosol)
   Genes: SDS or SDSL or SRR
   Evidence: PMID 4433562
   KEGG R00220; MetaNetX MNXR104339 Closed in the default model.

12. MAR04198, EC 2.6.1.51
   pyruvate + serine → alanine + hydroxypyruvate  (cytosol)
   Genes: AGXT
   Evidence: PMID 10347152, 6469715
   KEGG R00585; MetaNetX MNXR104504

13. MAR04199, EC 3.5.1.14
   H2O + N-acetyl-L-alanine ⇌ acetate + alanine  (cytosol)
   Genes: ABHD14A-ACY1 or ACY1
   Evidence: PMID 9518469
   MetaNetX MNXR103710

14. MAR04200, EC 4.3.1.17, 4.3.1.19
   serine → dehydroalanine + H2O  (cytosol)
   Genes: SDS or SDSL or SRR
   Evidence: PMID 4433562
   KEGG R00590; MetaNetX MNXR104344

15. MAR03974, EC 4.3.1.17, 4.3.1.19
   dehydroalanine + H2O → H+ + NH3 + pyruvate  (cytosol)
   Genes: SDS or SDSL or SRR
   Evidence: PMID 15618015, 4156834
   KEGG R08698; MetaNetX MNXR94778 Closed in the default model.

16. MAR00460, EC 2.7.1.31
   ATP + glycerate → 3-phospho-D-glycerate + ADP + H+  (mitochondria)
   Genes: GLYCTK
   Evidence: PMID 16753811, 216417, 2537226, 6252205
   Rhea 23517, 23516; KEGG R01514; MetaNetX MNXR100328

17. MAR03750, EC 2.3.1.13
   CoA + H+ + isobutyrylglycine → glycine + isobutyryl-CoA  (mitochondria)
   Genes: GLYAT or GLYATL2 or GLYATL1
   Evidence: PMID 3707752
   MetaNetX MNXR103672 Closed in the default model.

18. MAR03771, EC 2.3.1.13
   CoA + H+ + isovalerylglycine ⇌ glycine + isovaleryl-CoA  (mitochondria)
   Genes: GLYAT or GLYATL2 or GLYATL1
   Evidence: PMID 3707752
   MetaNetX MNXR103670

19. MAR03782, EC 2.3.1.13
   2-methylbutyryl-CoA + glycine → 2-methylbutyrylglycine + CoA + H+  (mitochondria)
   Genes: GLYAT or GLYATL2 or GLYATL1
   Evidence: PMID 3707752
   MetaNetX MNXR103671 Closed in the default model.

20. MAR03847, EC 2.3.1.29
   CoA + L-2-amino-3-oxobutanoic acid ⇌ acetyl-CoA + glycine  (mitochondria)
   Genes: GCAT
   Rhea 20739, 20736; KEGG R00371; MetaNetX MNXR100313

21. Acetylation of Glycine
   acetyl-CoA + glycine → CoA + H+ + Acetyl-Glycine  (mitochondria)
   Evidence: PMID 24816252

22. Acetylation of Threonine
   acetyl-CoA + threonine → CoA + H+ + Acetyl-Threonine  (mitochondria)
   Evidence: PMID 24816252

23. Acetylation of Homoserine
   acetyl-CoA + homoserine → CoA + H+ + Acetylhomoserine  (mitochondria)
   Evidence: PMID 24816252 Closed in the default model.

24. MAR03939, EC 2.3.1.37
   2-amino-3-oxoadipate + CoA ⇌ glycine + succinyl-CoA  (mitochondria)
   Genes: ALAS1 or ALAS2 or CPNE7
   Evidence: PMID 7592562
   KEGG R00831

25. MAR04742, EC 2.3.1.37
   glycine + H+ + succinyl-CoA → 5-aminolevulinate + CO2 + CoA  (mitochondria)
   Genes: ALAS1 or ALAS2 or CPNE7
   Evidence: PMID 7592562
   Rhea 12922, 12921; KEGG R00830; MetaNetX MNXR95695

26. MAR04792, EC 2.1.2.1
   5,10-methylene-THF + glycine + H2O ⇌ serine + THF  (mitochondria)
   Genes: SHMT2
   Evidence: PMID 10762066, 6821365, 8505317
   Rhea 15484, 15481; KEGG R00945; MetaNetX MNXR100142

27. MAR08434, EC 1.8.1.4, 2.1.2.10
   S-aminomethyldihydrolipoamide + THF → 5,10-methylene-THF + dihydrolipoamide + H+ + NH3  (mitochondria)
   Genes: DLD and GCSH and AMT and GLDC
   MetaNetX MNXR100067 Closed in the default model.

28. MAR06409, EC 1.8.1.4, 2.1.2.10
   H+ + lipoamide + NADH ⇌ dihydrolipoamide + NAD+  (mitochondria)
   Genes: DLD and GCSH and AMT and GLDC
   Evidence: PMID 2643922
   KEGG R01698; MetaNetX MNXR100066

29. MAR08436, EC 1.8.1.4, 2.1.2.10
   S-aminomethyldihydrolipoylprotein + THF → 5,10-methylene-THF + dihydrolipoylprotein + H+ + NH3  (mitochondria)
   Genes: DLD and GCSH and AMT and GLDC
   KEGG R04125; MetaNetX MNXR100068, MNXR100070 Closed in the default model.

30. MAR08433, EC 1.8.1.4, 2.1.2.10
   glycine + H+ + lipoamide → CO2 + S-aminomethyldihydrolipoamide  (mitochondria)
   Genes: DLD and GCSH and AMT and GLDC
   MetaNetX MNXR100066 Closed in the default model.

31. MAR08435, EC 1.4.4.2
   glycine + H+ + lipoylprotein → CO2 + S-aminomethyldihydrolipoylprotein  (mitochondria)
   Genes: DLD and GCSH and AMT and GLDC
   KEGG R03425; MetaNetX MNXR100067, MNXR100069 Closed in the default model.

32. Formation of Propionyl-Glycine, EC 2.3.1.13
   glycine + propanoyl-CoA → CoA + H+ + Propionyl-Glycine  (mitochondria)
   Genes: GLYAT Closed in the default model.

33. Formation of Tiglylglycine, EC 2.3.1.13
   glycine + tiglyl-CoA → CoA + H+ + Tiglyl Glycine  (mitochondria)
   Genes: GLYAT Closed in the default model.

34. MAR03770, EC 1.3.8.5
   3-methylcrotonyl-CoA + FADH2 ⇌ FAD + isovaleryl-CoA  (mitochondria)
   Genes: ACADSB
   KEGG R04095

35. MAR03752, EC 1.3.8.5
   FADH2 + methacrylyl-CoA ⇌ FAD + isobutyryl-CoA  (mitochondria)
   Genes: ACADSB

36. MAR03772, EC 2.3.1.13
   3-methylcrotonoylglycine + CoA + H+ → 3-methylcrotonyl-CoA + glycine  (mitochondria)
   Genes: GLYAT or GLYATL2 or GLYATL1
   Evidence: PMID 657530, 11406611
   MetaNetX MNXR103609 Closed in the default model.

37. MAR03784, EC 1.3.8.5
   2-methylbutyryl-CoA + FAD ⇌ FADH2 + tiglyl-CoA  (mitochondria)
   Genes: ACADSB

38. MAR03849, EC 1.5.3.1, 1.5.99.1
   H2O + O2 + sarcosine → formaldehyde + glycine + H2O2  (peroxisome)
   Genes: SARDH or PIPOX
   Rhea 13314, 13313; KEGG R00610

39. MAR04789, EC 1.4.3.3
   glycine + H2O + O2 → glyoxalate + H+ + H2O2 + NH3  (peroxisome)
   Genes: DAO
   KEGG R00366; MetaNetX MNXR100352 Closed in the default model.

40. MAR04791, EC 2.6.1.44
   alanine + glyoxalate → glycine + pyruvate  (peroxisome)
   Genes: AGXT
   KEGG R00369; MetaNetX MNXR95618 Closed in the default model.

41. MAR04467, EC 2.6.1.51
   pyruvate + serine → alanine + hydroxypyruvate  (peroxisome)
   Genes: AGXT
   KEGG R00585; MetaNetX MNXR104504 Closed in the default model.

42. MAR03852, EC 1.4.3.21
   aminoacetone + H2O + O2 → H+ + H2O2 + methylglyoxal + NH3  (cytosol)
   Genes: AOC3
   KEGG R02529; MetaNetX MNXR95149 Closed in the default model.

43. MAR03856, EC 1.1.1.79, 1.1.1.81
   H+ + methylglyoxal + NADH → D-lactaldehyde + NAD+  (cytosol)
   Genes: GRHPR
   KEGG R02527; MetaNetX MNXR101008

44. MAR03860
   H+ + L-2-amino-3-oxobutanoic acid → aminoacetone + CO2  (mitochondria)
   KEGG R03758; MetaNetX MNXR95851

45. MAR04584, EC 2.7.3.2
   ATP + creatine ⇌ ADP + creatine-phosphate + H+  (cytosol)
   Genes: CKM or CKMT2 or CKB or CKMT1A or CKMT1B

46. MAR04696, EC 1.1.99.1
   choline + NAD+ → betaine_aldehyde + H+ + NADH  (cytosol)
   Genes: CHDH
   KEGG R08557; MetaNetX MNXR96697

47. MAR04697, EC 1.2.1.8
   betaine_aldehyde + H2O + NAD+ → betaine + 2 H+ + NADH  (cytosol)
   Genes: ALDH7A1
   Evidence: PMID 10505788, 7646513
   KEGG R02565; MetaNetX MNXR96237 Closed in the default model.

48. MAR04699, EC 2.1.1.5
   betaine + homocysteine → dimethylglycine + methionine  (cytosol)
   Genes: BHMT2 or BHMT
   KEGG R02821; MetaNetX MNXR96250

49. MAR04698, EC 1.2.1.8
   betaine_aldehyde + H2O + NADP+ → betaine + 2 H+ + NADPH  (cytosol)
   Genes: ALDH7A1
   Evidence: PMID 10505788, 7646513
   KEGG R02566; MetaNetX MNXR96238

50. MAR04788, EC 2.6.1.44
   alanine + glyoxalate → glycine + pyruvate  (mitochondria)
   Genes: AGXT2 or AGXT
   KEGG R00369; MetaNetX MNXR95618 Closed in the default model.

51. MAR08437, EC 1.8.1.4, 2.1.2.10
   H+ + lipoylprotein + NADH → dihydrolipoylprotein + NAD+  (mitochondria)
   Genes: DLD and GCSH and AMT and GLDC
   KEGG R03815; MetaNetX MNXR100069, MNXR100071 Closed in the default model.

52. MAR08439, EC 1.5.8.4
   dimethylglycine + FAD + H2O → FADH2 + formaldehyde + sarcosine  (mitochondria)
   Genes: DMGDH
   MetaNetX MNXR97521

53. MAR08441, EC 1.1.99.1
   choline + FAD → betaine_aldehyde + FADH2  (mitochondria)
   Genes: CHDH
   MetaNetX MNXR96702

54. MAR08440, EC 1.2.1.8
   betaine_aldehyde + H2O + NAD+ → betaine + 2 H+ + NADH  (mitochondria)
   Genes: ALDH7A1
   KEGG R02565; MetaNetX MNXR96237

55. MAR09718, EC 2.7.1.39
   ATP + homoserine → ADP + H+ + O-phospho-L-homoserine  (cytosol)
   KEGG R01771; MetaNetX MNXR100737

56. MAR09486, EC 4.2.3.1
   H2O + O-phospho-L-homoserine → Pi + threonine  (cytosol)
   Genes: THNSL1
   KEGG R01466; MetaNetX MNXR104846

57. MAR04284
   threonine → acetaldehyde + glycine  (cytosol)
   KEGG R00751; MetaNetX MNXR104833 Closed in the default model.

58. MAR04348, EC 4.3.1.19
   threonine → 2-oxobutyrate + H+ + NH3  (cytosol)
   Genes: SDS or SDSL
   KEGG R00996; MetaNetX MNXR104714 Closed in the default model.

59. MAR08442, EC 1.2.7.2
   2-oxobutyrate + CoA + NAD+ → CO2 + NADH + propanoyl-CoA  (cytosol)
   MetaNetX MNXR102133 Closed in the default model.

60. MAR05392, EC 6.3.2.17
   6 ATP + 6 glutamate + THF → 6 ADP + 6 H+ + 6 Pi + THF-hexaglutamate  (cytosol)
   Genes: FPGS
   Evidence: PMID 16859665, 2645826, 2695555, 7027025, 7142207
   KEGG R00942; MetaNetX MNXR105464

61. MAR05393, EC 3.4.19.9
   6 H2O + THF-hexaglutamate → 6 glutamate + THF  (cytosol)
   Genes: GGH
   Evidence: PMID 12909365, 16859665
   KEGG R04242; MetaNetX MNXR105465

62. MAR07702, EC 1.1.1.79, 1.1.1.81
   glyoxalate + H+ + NADPH ⇌ glycolate + NADP+  (cytosol)
   Genes: GRHPR
   KEGG R00465; MetaNetX MNXR100332

63. MAR07703, EC 1.1.3.15
   glycolate + O2 → glyoxalate + H2O2  (cytosol)
   Genes: HAO1 or HAO2
   KEGG R00475; MetaNetX MNXR100338 Closed in the default model.